Nitrogen cycle - Campylobacter corcagiensis
KEGG pathway ccor01310
Organism: Campylobacter corcagiensis (Prokaryotes > Bacteria > Campylobacterota > Campylobacter)
Projected from a reference pathway through KEGG orthologs, so not all of it need apply to this organism.
Class: Pathway map

Dissimilatory nitrate reduction, nitrate => ammonia (module M00530, complete in this genome):
(1) Nitrate => Nitrite. Nitrite + Acceptor + H2O <=> Nitrate + Reduced acceptor (R00798, EC 1.7.99.-). Catalysed by nitrate reductase (cytochrome): napA (CCORG_1052); nitrate reductase (cytochrome), electron transfer subunit: napB (CCORG_1049). Alternatively: 2 Ferrocytochrome + Nitrate <=> 2 Ferricytochrome + Nitrite + H2O (R03071, EC 1.9.6.1). Catalysed by nitrate reductase (cytochrome): napA.
(2) Nitrite => Ammonia. Ammonia + 2 H2O + 6 Ferricytochrome c <=> Nitrite + 6 Ferrocytochrome c + 6 H+ (R05712, EC 1.7.2.2). Catalysed by nitrite reductase (cytochrome c-552): nrfA (CCORG_0422); cytochrome c nitrite reductase small subunit: nrfH (CCORG_0421).

Modules complete in this genome:
  Dissimilatory nitrate reduction, nitrate => ammonia (M00530)
